Path2Models BMID000000140864: D-Arginine and D-ornithine metabolism
Organism: Methylobacterium populi (strain ATCC BAA-705 / NCIMB 13946 / BJ001)
3 reactions and 1 gene.
The model assigns no subsystems; reactions are grouped by the KEGG pathway of their KEGG reaction, so a group may be only a fragment of its pathway. Arrows are two-way because the pipeline did not curate directions.

reaction | equation | compartment | EC | gene rule | PMID
D-Arginine:2-oxoglutarate aminotransferase | D-argininium(1+) + a 2-oxocarboxylate <-> 5-guanidino-2-oxopentanoate + a D-amino acid | intracellular | 2.6.1.21 | MPOP_RS04690 [Mpop_0938] | -
D-Ornithine:2-oxoglutarate aminotransferase | D-ornithinium(1+) + a 2-oxocarboxylate <-> 5-amino-2-oxopentanoic acid zwitterion + a D-amino acid | intracellular | 2.6.1.21 | MPOP_RS04690 [Mpop_0938] | -
D-Ornithine:oxygen oxidoreductase (deaminating) | NH4(+) + 5-amino-2-oxopentanoic acid zwitterion + hydrogen peroxide <-> D-ornithinium(1+) + H2O + dioxygen | intracellular | 1.4.3.3 | MPOP_RS04690 [Mpop_0938] | -